1018_or_mb1_mdr_rdr_dp_mb2_lib_bz_fix (JorgeAEP/JorgeEspejel_MasterThesis): Transport of unknown mechanism
Organism: an organism or community that the file does not name
4 reactions.
The model file names no subsystems; reactions are grouped by the subsystem or pathway that their identifiers have in BiGG, VMH, KEGG or MetaCyc, so a group may be only a fragment of its pathway.

1. Acetamide transport, extracellular
   Acetamide [extracellular space] → Acetamide [cytosol]
   MetaNetX MNXR95496

2. Release of biotin across the basolatral membrane
   Biotin [cytosol] ⇌ Biotin [extracellular space]
   Rhea 28458, 28459; MetaNetX MNXR96333

3. D23APt
   2,3-diaminopropionate [extracellular space] → 2,3-diaminopropionate [cytosol]

4. DH23t
   2,3-Dihydroxybenzoate [cytosol] + H+ [cytosol] → 2,3-dihydroxybenzoate [extracellular space]